# Biosynthesis of cofactors - Spongiibacter sp. IMCC21906 (part 2 of 2)
KEGG pathway spoi01240
Organism: Spongiibacter sp. IMCC21906 (Prokaryotes > Bacteria > other Gammaproteobacteria > Spongiibacter)
Genes are placed on KEGG's reference pathway by orthology. The organism may not use every step.

Adenine ribonucleotide biosynthesis, IMP => ADP,ATP (module M00049, complete in this genome)
1. IMP => N6-(1,2-Dicarboxyethyl)-AMP. GTP + IMP + L-Aspartate <=> GDP + Orthophosphate + N6-(1,2-Dicarboxyethyl)-AMP (R01135, EC 6.3.4.4). Catalysed by adenylosuccinate synthase: IMCC21906_03070.
2. N6-(1,2-Dicarboxyethyl)-AMP => AMP. N6-(1,2-Dicarboxyethyl)-AMP <=> Fumarate + AMP (R01083, EC 4.3.2.2). Catalysed by adenylosuccinate lyase: IMCC21906_01991.
3. AMP => ADP. ATP + AMP <=> 2 ADP (R00127, EC 2.7.4.3). Catalysed by adenylate kinase: IMCC21906_01842.
4. ADP => ATP. ATP + NDP <=> ADP + Nucleoside triphosphate (R00331, EC 2.7.4.6). Catalysed by nucleoside-diphosphate kinase: IMCC21906_02615.

Lipoic acid biosynthesis, plants and bacteria, octanoyl-ACP => dihydrolipoyl-E2/H (module M00881, complete in this genome)
1. Octanoyl-[acp] => [Lipoyl-carrier protein E2]-N6-octanoyl-L-lysine. Octanoyl-[acp] + Lipoyl-carrier protein E2 <=> [Lipoyl-carrier protein E2]-N6-octanoyl-L-lysine + Acyl-carrier protein (R12427, EC 2.3.1.181). Catalysed by lipoyl(octanoyl) transferase: IMCC21906_03201.
2. [Lipoyl-carrier protein E2]-N6-octanoyl-L-lysine => Enzyme N6-(dihydrolipoyl)lysine. [Lipoyl-carrier protein E2]-N6-octanoyl-L-lysine + [Fe-S] cluster scaffold protein carrying a [4Fe-4S]2+ cluster + 2 S-Adenosyl-L-methionine + 2 Reduced [2Fe-2S] ferredoxin + 8 H+ <=> Enzyme N6-(dihydrolipoyl)lysine + [Fe-S] cluster scaffold protein + 2 Hydrogen sulfide + 4 Fe2+ + 2 L-Methionine + 2 5'-Deoxyadenosine + 2 Oxidized [2Fe-2S] ferredoxin (R12423, EC 2.8.1.8). Catalysed by lipoyl synthase: IMCC21906_03200.
3. From the substrate of step 1: Octanoyl-[acp] => [Glycine cleavage system H]-N6-octanoyl-L-lysine. Octanoyl-[acp] + Glycine cleavage system H <=> [Glycine cleavage system H]-N6-octanoyl-L-lysine + Acyl-carrier protein (R12428, EC 2.3.1.181). Catalysed by lipoyl(octanoyl) transferase: IMCC21906_03201.
4. [Glycine cleavage system H]-N6-octanoyl-L-lysine => Dihydrolipoylprotein. [Glycine cleavage system H]-N6-octanoyl-L-lysine + [Fe-S] cluster scaffold protein carrying a [4Fe-4S]2+ cluster + 2 S-Adenosyl-L-methionine + 2 Reduced [2Fe-2S] ferredoxin + 8 H+ <=> Dihydrolipoylprotein + [Fe-S] cluster scaffold protein + 2 Hydrogen sulfide + 4 Fe2+ + 2 L-Methionine + 2 5'-Deoxyadenosine + 2 Oxidized [2Fe-2S] ferredoxin (R12424, EC 2.8.1.8). Catalysed by lipoyl synthase: IMCC21906_03200.

Glutathione biosynthesis, glutamate => glutathione (module M00118, complete in this genome)
1. L-Glutamate => gamma-L-Glutamyl-L-cysteine. ATP + L-Glutamate + L-Cysteine <=> ADP + Orthophosphate + gamma-L-Glutamyl-L-cysteine (R00894, EC 6.3.2.2). Catalysed by glutamate---cysteine ligase: IMCC21906_00563.
2. gamma-L-Glutamyl-L-cysteine => Glutathione. ATP + gamma-L-Glutamyl-L-cysteine + Glycine <=> ADP + Orthophosphate + Glutathione (R00497, EC 6.3.2.3). Catalysed by glutathione synthase: IMCC21906_00237.

Cobalamin biosynthesis, anaerobic, uroporphyrinogen III => sirohydrochlorin => cobyrinate a,c-diamide (module M00924, partly present)
1. Uroporphyrinogen III => Precorrin 2. Reaction R03194 (IMCC21906_02009, IMCC21906_00261), as in step 6 of module M00846.
2. Precorrin 2 => Sirohydrochlorin. Reaction R03947 (IMCC21906_02009), as in step 7 of module M00846.
3. Sirohydrochlorin => Cobalt-sirohydrochlorin. Reaction R05807. No gene is listed for this step.
4. Cobalt-sirohydrochlorin => Cobalt-factor III. Cobalt-sirohydrochlorin + S-Adenosyl-L-methionine <=> Cobalt-factor III + S-Adenosyl-L-homocysteine (R05808, EC 2.1.1.151). Catalysed by precorrin-2/cobalt-factor-2 C20-methyltransferase: IMCC21906_00665.
5. Cobalt-factor III => Cobalt-precorrin 4. S-Adenosyl-L-methionine + Cobalt-factor III + Reduced acceptor <=> S-Adenosyl-L-homocysteine + Cobalt-precorrin 4 + Acceptor (R11580, EC 2.1.1.272). Catalysed by precorrin-3B C17-methyltransferase / cobalt-factor III methyltransferase: IMCC21906_00666.
6. Cobalt-precorrin 4 => Cobalt-precorrin 5A. Cobalt-precorrin 4 + S-Adenosyl-L-methionine <=> Cobalt-precorrin 5A + S-Adenosyl-L-homocysteine (R05810, EC 2.1.1.271). Catalysed by precorrin-4/cobalt-precorrin-4 C11-methyltransferase: IMCC21906_00669.
7. Cobalt-precorrin 5A => Cobalt-precorrin 5B. Reaction R07772. No gene is listed for this step.
8. Cobalt-precorrin 5B => Cobalt-precorrin 6. Cobalt-precorrin 5B + S-Adenosyl-L-methionine <=> Cobalt-precorrin 6 + S-Adenosyl-L-homocysteine (R07773, EC 2.1.1.195). Catalysed by cobalt-precorrin-5B (C1)-methyltransferase: IMCC21906_00661.
9. Cobalt-precorrin 6 => Cobalt-dihydro-precorrin 6. Cobalt-precorrin 6 + NADH + H+ <=> Cobalt-dihydro-precorrin 6 + NAD+ (R05812, EC 1.3.1.106). Catalysed by precorrin-6A/cobalt-precorrin-6A reductase: IMCC21906_00667.
10. Cobalt-dihydro-precorrin 6 => Cobalt-precorrin 7. Cobalt-dihydro-precorrin 6 + S-Adenosyl-L-methionine <=> Cobalt-precorrin 7 + S-Adenosyl-L-homocysteine + CO2 (R07774, EC 2.1.1.196). Catalysed by precorrin-6B C5,15-methyltransferase / cobalt-precorrin-6B C5,C15-methyltransferase: IMCC21906_00668.
11. Cobalt-precorrin 7 => Cobalt-precorrin 8. Cobalt-precorrin 7 + S-Adenosyl-L-methionine <=> Cobalt-precorrin 8 + S-Adenosyl-L-homocysteine (R07775, EC 2.1.1.289). Catalysed by precorrin-6B C5,15-methyltransferase / cobalt-precorrin-6B C5,C15-methyltransferase: IMCC21906_00668.
12. Cobalt-precorrin 8 <=> Cobyrinate (R05814, EC 5.4.99.60). Catalysed by precorrin-8X/cobalt-precorrin-8 methylmutase: IMCC21906_00664.
13. Cobyrinate => Cob(II)yrinate a,c diamide. Cobyrinate + 2 L-Glutamine + 2 ATP + 2 H2O <=> Cob(II)yrinate a,c diamide + 2 L-Glutamate + 2 ADP + 2 Orthophosphate (R05815, EC 6.3.5.11). Catalysed by cobyrinic acid a,c-diamide synthase: IMCC21906_01358.

Cobalamin biosynthesis, aerobic, uroporphyrinogen III => precorrin 2 => cobyrinate a,c-diamide (module M00925, partly present)
1. Uroporphyrinogen III => Precorrin 2. Reaction R03194 (IMCC21906_02009, IMCC21906_00261), as in step 6 of module M00846.
2. Precorrin 2 => Precorrin 3A. S-Adenosyl-L-methionine + Precorrin 2 <=> S-Adenosyl-L-homocysteine + Precorrin 3A + H+ (R03948, EC 2.1.1.130). Catalysed by precorrin-2/cobalt-factor-2 C20-methyltransferase: IMCC21906_00665.
3. Precorrin 3A => Precorrin 3B. Precorrin 3A + Oxygen + NADH + H+ <=> Precorrin 3B + NAD+ + H2O (R05217, EC 1.14.13.83). Catalysed by precorrin-3B synthase: IMCC21906_00670.
4. Precorrin 3B => Precorrin 4. S-Adenosyl-L-methionine + Precorrin 3B <=> S-Adenosyl-L-homocysteine + Precorrin 4 (R05180, EC 2.1.1.131). Catalysed by precorrin-3B C17-methyltransferase / cobalt-factor III methyltransferase: IMCC21906_00666.
5. Precorrin 4 => Precorrin 5. S-Adenosyl-L-methionine + Precorrin 4 <=> S-Adenosyl-L-homocysteine + Precorrin 5 (R05181, EC 2.1.1.133). Catalysed by precorrin-4/cobalt-precorrin-4 C11-methyltransferase: IMCC21906_00669.
6. Precorrin 5 => Precorrin 6X. Reaction R05219. No gene is listed for this step.
7. Precorrin 6X => Precorrin 6Y. Precorrin 6Y + NADP+ <=> Precorrin 6X + NADPH + H+ (R05150, EC 1.3.1.54). Catalysed by precorrin-6A/cobalt-precorrin-6A reductase: IMCC21906_00667.
8. Precorrin 6Y => Precorrin 8X. 2 S-Adenosyl-L-methionine + Precorrin 6Y <=> 2 S-Adenosyl-L-homocysteine + Precorrin 8X + CO2 (R05149, EC 2.1.1.132). Catalysed by precorrin-6B C5,15-methyltransferase / cobalt-precorrin-6B C5,C15-methyltransferase: IMCC21906_00668.
9. Precorrin 8X <=> Hydrogenobyrinate (R05177, EC 5.4.99.61). Catalysed by precorrin-8X/cobalt-precorrin-8 methylmutase: IMCC21906_00664.
10. Hydrogenobyrinate => Hydrogenobyrinate a,c diamide. Hydrogenobyrinate + 2 L-Glutamine + 2 ATP + 2 H2O <=> Hydrogenobyrinate a,c diamide + 2 Orthophosphate + 2 L-Glutamate + 2 ADP (R05224, EC 6.3.5.9). Catalysed by cobyrinic acid a,c-diamide synthase: IMCC21906_01358.
11. Hydrogenobyrinate a,c diamide => Cob(II)yrinate a,c diamide. Hydrogenobyrinate a,c diamide + Cobalt ion + ATP + H2O <=> Cob(II)yrinate a,c diamide + Orthophosphate + ADP + H+ (R05227, EC 6.6.1.2). Catalysed by cobaltochelatase CobN: IMCC21906_00067.

Pimeloyl-ACP biosynthesis, BioC-BioH pathway, malonyl-ACP => pimeloyl-ACP (module M00572, partly present)
1. Malonyl-[acyl-carrier protein] => Malonyl-[acp] methyl ester. S-Adenosyl-L-methionine + Malonyl-[acyl-carrier protein] <=> S-Adenosyl-L-homocysteine + Malonyl-[acp] methyl ester (R09543, EC 2.1.1.197). Catalysed by malonyl-CoA O-methyltransferase: IMCC21906_02821.
2. Malonyl-[acp] methyl ester => 3-Ketoglutaryl-[acp] methyl ester. Malonyl-[acp] methyl ester + Malonyl-[acyl-carrier protein] <=> 3-Ketoglutaryl-[acp] methyl ester + CO2 + Acyl-carrier protein (R10115, EC 2.3.1.179, 2.3.1.41). Catalysed by 3-oxoacyl-[acyl-carrier-protein] synthase I: IMCC21906_00948; 3-oxoacyl-[acyl-carrier-protein] synthase II: IMCC21906_02155.
3. 3-Ketoglutaryl-[acp] methyl ester => 3-Hydroxyglutaryl-[acp] methyl ester. 3-Ketoglutaryl-[acp] methyl ester + NADPH + H+ <=> 3-Hydroxyglutaryl-[acp] methyl ester + NADP+ (R10116, EC 1.1.1.100). Catalysed by 3-oxoacyl-[acyl-carrier protein] reductase: IMCC21906_00984, IMCC21906_01559, IMCC21906_02157, IMCC21906_02345.
4. 3-Hydroxyglutaryl-[acp] methyl ester => Enoylglutaryl-[acp] methyl ester. 3-Hydroxyglutaryl-[acp] methyl ester <=> Enoylglutaryl-[acp] methyl ester + H2O (R10117, EC 4.2.1.59). Catalysed by 3-hydroxyacyl-[acyl-carrier-protein] dehydratase: IMCC21906_02632.
5. Enoylglutaryl-[acp] methyl ester => Glutaryl-[acp] methyl ester. Reaction R10118. No gene is listed for this step.
6. Glutaryl-[acp] methyl ester => 3-Ketopimeloyl-[acp] methyl ester. Glutaryl-[acp] methyl ester + Malonyl-[acyl-carrier protein] <=> 3-Ketopimeloyl-[acp] methyl ester + CO2 + Acyl-carrier protein (R10119, EC 2.3.1.179, 2.3.1.41). Catalysed by 3-oxoacyl-[acyl-carrier-protein] synthase I: IMCC21906_00948; 3-oxoacyl-[acyl-carrier-protein] synthase II: IMCC21906_02155.
7. 3-Ketopimeloyl-[acp] methyl ester => 3-Hydroxypimeloyl-[acp] methyl ester. 3-Ketopimeloyl-[acp] methyl ester + NADPH + H+ <=> 3-Hydroxypimeloyl-[acp] methyl ester + NADP+ (R10120, EC 1.1.1.100). Catalysed by 3-oxoacyl-[acyl-carrier protein] reductase: IMCC21906_00984, IMCC21906_01559, IMCC21906_02157, IMCC21906_02345.
8. 3-Hydroxypimeloyl-[acp] methyl ester => Enoylpimeloyl-[acp] methyl ester. 3-Hydroxypimeloyl-[acp] methyl ester <=> Enoylpimeloyl-[acp] methyl ester + H2O (R10121, EC 4.2.1.59). Catalysed by 3-hydroxyacyl-[acyl-carrier-protein] dehydratase: IMCC21906_02632.
9. Enoylpimeloyl-[acp] methyl ester => Pimeloyl-[acyl-carrier protein] methyl ester. Reaction R10122. No gene is listed for this step.
10. Pimeloyl-[acyl-carrier protein] methyl ester => Pimeloyl-[acyl-carrier protein]. Reaction R09725. No gene is listed for this step.

Thiamine biosynthesis, prokaryotes, AIR (+ DXP/glycine) => TMP/TPP (module M00895, partly present)
1. Sulfur-carrier protein => Adenylyl-[sulfur-carrier protein]. Reaction R07459. No gene is listed for this step.
2. Adenylyl-[sulfur-carrier protein] => Thiocarboxy-[sulfur-carrier protein]. [Enzyme]-S-sulfanylcysteine + Adenylyl-[sulfur-carrier protein] + Reduced acceptor <=> AMP + Thiocarboxy-[sulfur-carrier protein] + [Enzyme]-cysteine + Acceptor (R07461, EC 2.8.1.4). Catalysed by tRNA uracil 4-sulfurtransferase: IMCC21906_00833.
3. New starting compound: Glycine => Iminoglycine. Glycine + Oxygen <=> Iminoglycine + Hydrogen peroxide (R07463, EC 1.4.3.19). Catalysed by glycine oxidase: IMCC21906_00722.
4. 1-Deoxy-D-xylulose 5-phosphate + Iminoglycine + Thiocarboxy-[sulfur-carrier protein] => 2-[(2R,5Z)-2-Carboxy-4-methylthiazol-5(2H)-ylidene]ethyl phosphate. 1-Deoxy-D-xylulose 5-phosphate + Iminoglycine + Thiocarboxy-[sulfur-carrier protein] <=> 2-[(2R,5Z)-2-Carboxy-4-methylthiazol-5(2H)-ylidene]ethyl phosphate + Sulfur-carrier protein + 2 H2O (R10247, EC 2.8.1.10). Catalysed by thiazole synthase: IMCC21906_00724.
5. 2-[(2R,5Z)-2-Carboxy-4-methylthiazol-5(2H)-ylidene]ethyl phosphate => 2-(2-Carboxy-4-methylthiazol-5-yl)ethyl phosphate. Reaction R09977. No gene is listed for this step.
6. New starting compound: Aminoimidazole ribotide => 4-Amino-2-methyl-5-(phosphooxymethyl)pyrimidine. Aminoimidazole ribotide + S-Adenosyl-L-methionine <=> 4-Amino-2-methyl-5-(phosphooxymethyl)pyrimidine + 5'-Deoxyadenosine + L-Methionine + Formate + CO (R03472, EC 4.1.99.17). Catalysed by phosphomethylpyrimidine synthase: IMCC21906_00721.
7. 4-Amino-2-methyl-5-(phosphooxymethyl)pyrimidine => 4-Amino-5-hydroxymethyl-2-methylpyrimidine diphosphate. ATP + 4-Amino-2-methyl-5-(phosphooxymethyl)pyrimidine <=> ADP + 4-Amino-5-hydroxymethyl-2-methylpyrimidine diphosphate (R04509, EC 2.7.4.7). Catalysed by hydroxymethylpyrimidine kinase / phosphomethylpyrimidine kinase / thiamine-phosphate diphosphorylase: IMCC21906_00734.
8. 4-Amino-5-hydroxymethyl-2-methylpyrimidine diphosphate + 2-(2-Carboxy-4-methylthiazol-5-yl)ethyl phosphate => Thiamin monophosphate. 4-Amino-5-hydroxymethyl-2-methylpyrimidine diphosphate + 2-(2-Carboxy-4-methylthiazol-5-yl)ethyl phosphate <=> Thiamin monophosphate + Diphosphate + CO2 (R10712, EC 2.5.1.3). Catalysed by hydroxymethylpyrimidine kinase / phosphomethylpyrimidine kinase / thiamine-phosphate diphosphorylase: IMCC21906_00734.
9. Thiamin monophosphate => Thiamin diphosphate. ATP + Thiamin monophosphate <=> ADP + Thiamin diphosphate (R00617, EC 2.7.4.16). Catalysed by thiamine-monophosphate kinase: IMCC21906_00711.

De novo pyrimidine biosynthesis, glutamine (+ PRPP) => UMP (module M00051, partly present)
1. L-Glutamine => Carbamoyl phosphate. 2 ATP + L-Glutamine + HCO3- + H2O <=> 2 ADP + Orthophosphate + L-Glutamate + Carbamoyl phosphate (R00575, EC 6.3.5.5). Catalysed by carbamoyl-phosphate synthase large subunit: IMCC21906_03133; carbamoyl-phosphate synthase small subunit: IMCC21906_03134.
2. Carbamoyl phosphate => N-Carbamoyl-L-aspartate. Carbamoyl phosphate + L-Aspartate <=> Orthophosphate + N-Carbamoyl-L-aspartate (R01397, EC 2.1.3.2). Catalysed by aspartate carbamoyltransferase catalytic subunit: IMCC21906_01283.
3. N-Carbamoyl-L-aspartate => (S)-Dihydroorotate. (S)-Dihydroorotate + H2O <=> N-Carbamoyl-L-aspartate (R01993, EC 3.5.2.3). Catalysed by dihydroorotase: IMCC21906_01158.
4. (S)-Dihydroorotate => Orotate. (S)-Dihydroorotate + Quinone <=> Orotate + Hydroquinone (R01868, EC 1.3.5.2). Catalysed by dihydroorotate dehydrogenase: IMCC21906_01796.
5. Orotate + 5-Phospho-alpha-D-ribose 1-diphosphate => Orotidine 5'-phosphate. Orotidine 5'-phosphate + Diphosphate <=> Orotate + 5-Phospho-alpha-D-ribose 1-diphosphate (R01870, EC 2.4.2.10). Catalysed by orotate phosphoribosyltransferase: IMCC21906_00293.
6. Orotidine 5'-phosphate => UMP. Orotidine 5'-phosphate <=> UMP + CO2 (R00965, EC 4.1.1.23). Catalysed by orotidine-5'-phosphate decarboxylase: IMCC21906_02391.

C1-unit interconversion, prokaryotes (module M00140, partly present)
1. Tetrahydrofolate => 5,10-Methylenetetrahydrofolate. 5,10-Methylenetetrahydrofolate + Glycine + H2O <=> Tetrahydrofolate + L-Serine (R00945, EC 2.1.2.1). Catalysed by glycine hydroxymethyltransferase: IMCC21906_00704.
2. 5,10-Methylenetetrahydrofolate <=> 5,10-Methenyltetrahydrofolate. 5,10-Methylenetetrahydrofolate + NADP+ <=> 5,10-Methenyltetrahydrofolate + NADPH (R01220, EC 1.5.1.5). Catalysed by methylenetetrahydrofolate dehydrogenase (NADP+) / methenyltetrahydrofolate cyclohydrolase: IMCC21906_02264.
3. 5,10-Methenyltetrahydrofolate <=> 10-Formyltetrahydrofolate. 5,10-Methenyltetrahydrofolate + H2O <=> 10-Formyltetrahydrofolate + H+ (R01655, EC 3.5.4.9). Catalysed by methylenetetrahydrofolate dehydrogenase (NADP+) / methenyltetrahydrofolate cyclohydrolase: IMCC21906_02264.
4. 10-Formyltetrahydrofolate => Tetrahydrofolate. Reaction R00943. No gene is listed for this step.

Further reactions
- 1,4-Dihydroxy-2-naphthoyl-CoA => 1,4-Dihydroxy-2-naphthoate. 1,4-Dihydroxy-2-naphthoyl-CoA + H2O <=> 1,4-Dihydroxy-2-naphthoate + CoA (R07262, EC 3.1.2.28). Catalysed by 1,4-dihydroxy-2-naphthoyl-CoA hydrolase: IMCC21906_02458.
- Demethylmenaquinol => Menaquinol. Demethylmenaquinol + S-Adenosyl-L-methionine <=> Menaquinol + S-Adenosyl-L-homocysteine (R09736, EC 2.1.1.163). Catalysed by demethylmenaquinone methyltransferase / 2-methoxy-6-polyprenyl-1,4-benzoquinol methylase: IMCC21906_02867.
- Coproporphyrin III => Fe-coproporphyrin III. Fe-coproporphyrin III + 2 H+ <=> Coproporphyrin III + Fe2+ (R11329, EC 4.99.1.9). Catalysed by protoporphyrin/coproporphyrin ferrochelatase: IMCC21906_01843.
- L-Formylkynurenine => L-Kynurenine. L-Formylkynurenine + H2O <=> Formate + L-Kynurenine (R01959, EC 3.5.1.9). Catalysed by arylformamidase: IMCC21906_00463.
- D-Glucose 1-phosphate => UDP-glucose. UTP + D-Glucose 1-phosphate <=> Diphosphate + UDP-glucose (R00289, EC 2.7.7.9). Catalysed by UTP--glucose-1-phosphate uridylyltransferase: IMCC21906_00950.
- UDP-glucose => UDP-glucuronate. UDP-glucose + H2O + 2 NAD+ <=> UDP-glucuronate + 2 NADH + 2 H+ (R00286, EC 1.1.1.22). Catalysed by UDPglucose 6-dehydrogenase: IMCC21906_00138.
- Thiamin monophosphate => Thiamine. Thiamin monophosphate + H2O <=> Thiamine + Orthophosphate (R02135, EC 3.1.3.1). Catalysed by alkaline phosphatase: IMCC21906_01581.
- 3-Aminopropanal => beta-Alanine. 3-Aminopropanal + NAD+ + H2O <=> beta-Alanine + NADH + H+ (R00904, EC 1.2.1.3). Catalysed by aldehyde dehydrogenase (NAD+): IMCC21906_02563.
- 8-Amino-7-(carboxyamino)nonanoate => Dethiobiotin. 8-Amino-7-(carboxyamino)nonanoate + ATP <=> Dethiobiotin + ADP + Orthophosphate (R12934, EC 6.3.3.3). Catalysed by dethiobiotin synthetase: IMCC21906_02820.
- Chorismate => 4-Amino-4-deoxychorismate. Chorismate + L-Glutamine <=> 4-Amino-4-deoxychorismate + L-Glutamate (R01716, EC 2.6.1.85). Catalysed by para-aminobenzoate synthetase component I: IMCC21906_01979.
- 4-Amino-4-deoxychorismate => 4-Aminobenzoate. 4-Amino-4-deoxychorismate <=> 4-Aminobenzoate + Pyruvate (R05553, EC 4.1.3.38). Catalysed by 4-amino-4-deoxychorismate lyase: IMCC21906_02154.
- Phylloquinone => Phylloquinol. Phylloquinone + NADH + H+ <=> Phylloquinol + NAD+ (R03816, EC 1.6.5.2). Catalysed by NAD(P)H dehydrogenase (quinone): IMCC21906_01372.
- Heme => Heme O. Heme + H2O + trans,trans-Farnesyl diphosphate <=> Heme O + Diphosphate (R07411, EC 2.5.1.141). Catalysed by heme o synthase: IMCC21906_00485.
- Heme O => Heme A. Heme O + H2O + 2 Acceptor <=> Heme A + 2 Reduced acceptor (R07412, EC 1.17.99.9). Catalysed by heme a synthase: IMCC21906_00484.
- GTP => 7,8-Dihydroneopterin 3'-triphosphate. GTP + H2O <=> 7,8-Dihydroneopterin 3'-triphosphate + Formate (R00424, EC 3.5.4.16). Catalysed by GTP cyclohydrolase IA: IMCC21906_02205.
- 7,8-Dihydroneopterin 3'-triphosphate => 6-Pyruvoyltetrahydropterin. 7,8-Dihydroneopterin 3'-triphosphate <=> 6-Pyruvoyltetrahydropterin + Triphosphate (R04286, EC 4.2.3.12). Catalysed by 6-pyruvoyltetrahydropterin/6-carboxytetrahydropterin synthase: IMCC21906_02523, IMCC21906_02802.
- 4-Methyl-5-(2-phosphooxyethyl)thiazole + 4-Amino-5-hydroxymethyl-2-methylpyrimidine diphosphate => Thiamin monophosphate. 4-Amino-5-hydroxymethyl-2-methylpyrimidine diphosphate + 4-Methyl-5-(2-phosphooxyethyl)thiazole <=> Diphosphate + Thiamin monophosphate (R03223, EC 2.5.1.3). Catalysed by hydroxymethylpyrimidine kinase / phosphomethylpyrimidine kinase / thiamine-phosphate diphosphorylase: IMCC21906_00734.
- Menaquinone => Menaquinol. Menaquinone + H+ + NADH <=> Menaquinol + NAD+ (R02964, EC 1.6.5.2). Catalysed by NAD(P)H dehydrogenase (quinone): IMCC21906_01372.
- NAD+ => NADP+. ATP + NAD+ <=> ADP + NADP+ (R00104, EC 2.7.1.23). Catalysed by NAD+ kinase: IMCC21906_01790.
- Dihydrofolate <=> Folate. Dihydrofolate + NAD+ <=> Folate + NADH + H+ (R02235, EC 1.5.1.3). Catalysed by dihydrofolate reductase: IMCC21906_00798.
- Folate => Tetrahydrofolate. Tetrahydrofolate + 2 NAD+ <=> Folate + 2 NADH + 2 H+ (R00937, EC 1.5.1.3). Catalysed by dihydrofolate reductase: IMCC21906_00798.
- Tetrahydrofolate <=> THF-L-glutamate. ATP + Tetrahydrofolate + L-Glutamate <=> ADP + Orthophosphate + THF-L-glutamate (R00942, EC 6.3.2.17). Catalysed by dihydrofolate synthase / folylpolyglutamate synthase: IMCC21906_02297.
- Folate => Tetrahydrofolate. Tetrahydrofolate + 2 NADP+ <=> Folate + 2 NADPH + 2 H+ (R00940, EC 1.5.1.3). Catalysed by dihydrofolate reductase: IMCC21906_00798.
- Dihydrofolate <=> Folate. Dihydrofolate + NADP+ <=> Folate + NADPH + H+ (R02236, EC 1.5.1.3). Catalysed by dihydrofolate reductase: IMCC21906_00798.
- 4-Amino-5-hydroxymethyl-2-methylpyrimidine => 4-Amino-2-methyl-5-(phosphooxymethyl)pyrimidine. ATP + 4-Amino-5-hydroxymethyl-2-methylpyrimidine <=> ADP + 4-Amino-2-methyl-5-(phosphooxymethyl)pyrimidine (R03471, EC 2.7.1.49). Catalysed by hydroxymethylpyrimidine kinase / phosphomethylpyrimidine kinase / thiamine-phosphate diphosphorylase: IMCC21906_00734.
- Enzyme N6-(dihydrolipoyl)lysine <=> Enzyme N6-(lipoyl)lysine. Enzyme N6-(dihydrolipoyl)lysine + NAD+ <=> Enzyme N6-(lipoyl)lysine + NADH + H+ (R07618, EC 1.8.1.4). Catalysed by dihydrolipoyl dehydrogenase: IMCC21906_02214.
- L-Methionine => S-Adenosyl-L-methionine. Orthophosphate + Diphosphate + S-Adenosyl-L-methionine <=> ATP + L-Methionine + H2O (R00177, EC 2.5.1.6). Catalysed by S-adenosylmethionine synthetase: IMCC21906_00762.
- Cob(I)alamin => Cobamide coenzyme. ATP + Cob(I)alamin <=> Triphosphate + Cobamide coenzyme (R01492, EC 2.5.1.17). Catalysed by cob(I)alamin adenosyltransferase: IMCC21906_01240; cob(I)alamin adenosyltransferase: IMCC21906_01252.
- 5,6,7,8-Tetrahydromethanopterin => Tetrahydrosarcinapterin. ATP + 5,6,7,8-Tetrahydromethanopterin + L-Glutamate <=> ADP + Orthophosphate + Tetrahydrosarcinapterin (R09594, EC 6.3.2.33). Catalysed by tetrahydromethanopterin:alpha-L-glutamate ligase: IMCC21906_01613.
- L-Cysteine => [Enzyme]-S-sulfanylcysteine. [Enzyme]-cysteine + L-Cysteine <=> [Enzyme]-S-sulfanylcysteine + L-Alanine (R07460, EC 2.8.1.7). Catalysed by cysteine desulfurase: IMCC21906_02616.
- Reduced FMN => Dimethylbenzimidazole. Reduced FMN + Oxygen <=> Dimethylbenzimidazole + D-Erythrose 4-phosphate + H2O (R09083, EC 1.13.11.79). Catalysed by 5,6-dimethylbenzimidazole synthase: IMCC21906_01248.
- 7,8-Dihydrobiopterin => Tetrahydrobiopterin. Tetrahydrobiopterin + NADP+ <=> 7,8-Dihydrobiopterin + NADPH + H+ (R11765, EC 1.5.1.3). Catalysed by dihydrofolate reductase: IMCC21906_00798.
- THF-polyglutamate <=> THF-polyglutamate. ATP + THF-polyglutamate(n) + L-Glutamate <=> ADP + Orthophosphate + THF-polyglutamate(n+1) (R04241, EC 6.3.2.17). Catalysed by dihydrofolate synthase / folylpolyglutamate synthase: IMCC21906_02297.

Modules complete in this genome
- Riboflavin biosynthesis, plants and bacteria, GTP => riboflavin/FMN/FAD (M00125)
- Tetrahydrofolate biosynthesis, GTP => THF (M00126)
- Adenine ribonucleotide biosynthesis, IMP => ADP,ATP (M00049)
- Pyrimidine ribonucleotide biosynthesis, UMP => UDP/UTP,CDP/CTP (M00052)
- NAD biosynthesis, aspartate => quinolinate => NAD (M00115)
- Ubiquinone biosynthesis, prokaryotes, chorismate (+ polyprenyl-PP) => ubiquinol (M00117)
- Glutathione biosynthesis, glutamate => glutathione (M00118)
- Pantothenate biosynthesis, valine/L-aspartate => pantothenate (M00119)
- Coenzyme A biosynthesis, pantothenate => CoA (M00120)
- Heme biosynthesis, plants and bacteria, glutamate => heme (M00121)
- Cobalamin biosynthesis, cobyrinate a,c-diamide => cobalamin (M00122)
- Biotin biosynthesis, pimeloyl-ACP/CoA => biotin (M00123)
- Pyridoxal phosphate biosynthesis, erythrose-4P => pyridoxal-P (M00124)
- Siroheme biosynthesis, glutamyl-tRNA => siroheme (M00846)
- Lipoic acid biosynthesis, plants and bacteria, octanoyl-ACP => dihydrolipoyl-E2/H (M00881)
- Molybdenum cofactor biosynthesis, GTP => molybdenum cofactor (M00880)
